# Metabolic pathways - Salimicrobium jeotgali (part 1 of 6)
KEGG pathway sje01100
Organism: Salimicrobium jeotgali (Prokaryotes > Bacteria > Bacilli > Salimicrobium)
Projected from a reference pathway through KEGG orthologs, so not all of it need apply to this organism.
Class: Pathway map

[Fatty acid biosynthesis, elongation (module M00083, complete in this genome)]
Step 1: Acetyl-[acyl-carrier protein] + Malonyl-[acyl-carrier protein] <=> Acetoacetyl-[acp]. Acetyl-[acyl-carrier protein] + Malonyl-[acyl-carrier protein] <=> Acetoacetyl-[acp] + CO2 + Acyl-carrier protein (R04355, EC 2.3.1.179). Catalysed by 3-oxoacyl-[acyl-carrier-protein] synthase II: AAV35_009260, AAV35_011075.
Step 2: Acetoacetyl-[acp] <=> (3R)-3-Hydroxybutanoyl-[acyl-carrier protein]. (3R)-3-Hydroxybutanoyl-[acyl-carrier protein] + NADP+ <=> Acetoacetyl-[acp] + NADPH + H+ (R04533, EC 1.1.1.100). Catalysed by 3-oxoacyl-[acyl-carrier protein] reductase: AAV35_006800, AAV35_007235, AAV35_012060.
Step 3: (3R)-3-Hydroxybutanoyl-[acyl-carrier protein] <=> But-2-enoyl-[acyl-carrier protein]. (3R)-3-Hydroxybutanoyl-[acyl-carrier protein] <=> But-2-enoyl-[acyl-carrier protein] + H2O (R04428, EC 4.2.1.59). Catalysed by 3-hydroxyacyl-[acyl-carrier-protein] dehydratase: AAV35_002340.
Step 4: But-2-enoyl-[acyl-carrier protein] <=> Butyryl-[acp]. Butyryl-[acp] + NAD+ <=> But-2-enoyl-[acyl-carrier protein] + NADH + H+ (R04429, EC 1.3.1.9). Catalysed by enoyl-[acyl-carrier protein] reductase I: AAV35_009145. Alternatively: Butyryl-[acp] + NADP+ <=> But-2-enoyl-[acyl-carrier protein] + NADPH + H+ (R04430, EC 1.3.1.10). Catalysed by enoyl-[acyl-carrier protein] reductase I: AAV35_009145.
Step 5: Butyryl-[acp] + Malonyl-[acyl-carrier protein] <=> 3-Oxohexanoyl-[acp]. Butyryl-[acp] + Malonyl-[acyl-carrier protein] <=> 3-Oxohexanoyl-[acp] + CO2 + Acyl-carrier protein (R04952, EC 2.3.1.179). Catalysed by 3-oxoacyl-[acyl-carrier-protein] synthase II: AAV35_009260, AAV35_011075.
Step 6: 3-Oxohexanoyl-[acp] <=> (3R)-3-Hydroxyhexanoyl-[acyl-carrier protein]. (3R)-3-Hydroxyhexanoyl-[acyl-carrier protein] + NADP+ <=> 3-Oxohexanoyl-[acp] + NADPH + H+ (R04953, EC 1.1.1.100). Catalysed by 3-oxoacyl-[acyl-carrier protein] reductase: AAV35_006800, AAV35_007235, AAV35_012060.
Step 7: (3R)-3-Hydroxyhexanoyl-[acyl-carrier protein] <=> trans-Hex-2-enoyl-[acp]. (3R)-3-Hydroxyhexanoyl-[acyl-carrier protein] <=> trans-Hex-2-enoyl-[acp] + H2O (R04954, EC 4.2.1.59). Catalysed by 3-hydroxyacyl-[acyl-carrier-protein] dehydratase: AAV35_002340.
Step 8: trans-Hex-2-enoyl-[acp] <=> Hexanoyl-[acp]. Hexanoyl-[acp] + NAD+ <=> trans-Hex-2-enoyl-[acp] + NADH + H+ (R04955, EC 1.3.1.9). Catalysed by enoyl-[acyl-carrier protein] reductase I: AAV35_009145. Alternatively: Hexanoyl-[acp] + NADP+ <=> trans-Hex-2-enoyl-[acp] + NADPH + H+ (R04956, EC 1.3.1.10). Catalysed by enoyl-[acyl-carrier protein] reductase I: AAV35_009145.
Step 9: Hexanoyl-[acp] + Malonyl-[acyl-carrier protein] <=> 3-Oxooctanoyl-[acp]. Hexanoyl-[acp] + Malonyl-[acyl-carrier protein] <=> 3-Oxooctanoyl-[acp] + CO2 + Acyl-carrier protein (R04957, EC 2.3.1.179). Catalysed by 3-oxoacyl-[acyl-carrier-protein] synthase II: AAV35_009260, AAV35_011075.
Step 10: 3-Oxooctanoyl-[acp] <=> (3R)-3-Hydroxyoctanoyl-[acyl-carrier protein]. (3R)-3-Hydroxyoctanoyl-[acyl-carrier protein] + NADP+ <=> 3-Oxooctanoyl-[acp] + NADPH + H+ (R04536, EC 1.1.1.100). Catalysed by 3-oxoacyl-[acyl-carrier protein] reductase: AAV35_006800, AAV35_007235, AAV35_012060.
Step 11: (3R)-3-Hydroxyoctanoyl-[acyl-carrier protein] <=> trans-Oct-2-enoyl-[acp]. (3R)-3-Hydroxyoctanoyl-[acyl-carrier protein] <=> trans-Oct-2-enoyl-[acp] + H2O (R04537, EC 4.2.1.59). Catalysed by 3-hydroxyacyl-[acyl-carrier-protein] dehydratase: AAV35_002340.
Step 12: trans-Oct-2-enoyl-[acp] <=> Octanoyl-[acp]. Octanoyl-[acp] + NAD+ <=> trans-Oct-2-enoyl-[acp] + NADH + H+ (R04958, EC 1.3.1.9). Catalysed by enoyl-[acyl-carrier protein] reductase I: AAV35_009145. Alternatively: Octanoyl-[acp] + NADP+ <=> trans-Oct-2-enoyl-[acp] + NADPH + H+ (R04959, EC 1.3.1.10). Catalysed by enoyl-[acyl-carrier protein] reductase I: AAV35_009145.
Step 13: Octanoyl-[acp] + Malonyl-[acyl-carrier protein] <=> 3-Oxodecanoyl-[acp]. Octanoyl-[acp] + Malonyl-[acyl-carrier protein] <=> 3-Oxodecanoyl-[acp] + CO2 + Acyl-carrier protein (R04960, EC 2.3.1.179). Catalysed by 3-oxoacyl-[acyl-carrier-protein] synthase II: AAV35_009260, AAV35_011075.
Step 14: 3-Oxodecanoyl-[acp] <=> (3R)-3-Hydroxydecanoyl-[acyl-carrier protein]. (3R)-3-Hydroxydecanoyl-[acyl-carrier protein] + NADP+ <=> 3-Oxodecanoyl-[acp] + NADPH (R04534, EC 1.1.1.100). Catalysed by 3-oxoacyl-[acyl-carrier protein] reductase: AAV35_006800, AAV35_007235, AAV35_012060.
Step 15: (3R)-3-Hydroxydecanoyl-[acyl-carrier protein] <=> trans-Dec-2-enoyl-[acp]. (3R)-3-Hydroxydecanoyl-[acyl-carrier protein] <=> trans-Dec-2-enoyl-[acp] + H2O (R04535, EC 4.2.1.59). Catalysed by 3-hydroxyacyl-[acyl-carrier-protein] dehydratase: AAV35_002340.
Step 16: trans-Dec-2-enoyl-[acp] <=> Decanoyl-[acp]. Decanoyl-[acp] + NAD+ <=> trans-Dec-2-enoyl-[acp] + NADH + H+ (R04961, EC 1.3.1.9). Catalysed by enoyl-[acyl-carrier protein] reductase I: AAV35_009145. Alternatively: Decanoyl-[acp] + NADP+ <=> trans-Dec-2-enoyl-[acp] + NADPH + H+ (R04962, EC 1.3.1.10). Catalysed by enoyl-[acyl-carrier protein] reductase I: AAV35_009145.
Step 17: Decanoyl-[acp] + Malonyl-[acyl-carrier protein] <=> 3-Oxododecanoyl-[acp]. Decanoyl-[acp] + Malonyl-[acyl-carrier protein] <=> 3-Oxododecanoyl-[acp] + CO2 + Acyl-carrier protein (R04963, EC 2.3.1.179). Catalysed by 3-oxoacyl-[acyl-carrier-protein] synthase II: AAV35_009260, AAV35_011075.
Step 18: 3-Oxododecanoyl-[acp] <=> (3R)-3-Hydroxydodecanoyl-[acyl-carrier protein]. (3R)-3-Hydroxydodecanoyl-[acyl-carrier protein] + NADP+ <=> 3-Oxododecanoyl-[acp] + NADPH + H+ (R04964, EC 1.1.1.100). Catalysed by 3-oxoacyl-[acyl-carrier protein] reductase: AAV35_006800, AAV35_007235, AAV35_012060.
Step 19: (3R)-3-Hydroxydodecanoyl-[acyl-carrier protein] <=> trans-Dodec-2-enoyl-[acp]. (3R)-3-Hydroxydodecanoyl-[acyl-carrier protein] <=> trans-Dodec-2-enoyl-[acp] + H2O (R04965, EC 4.2.1.59). Catalysed by 3-hydroxyacyl-[acyl-carrier-protein] dehydratase: AAV35_002340.
Step 20: trans-Dodec-2-enoyl-[acp] <=> Dodecanoyl-[acyl-carrier protein]. Dodecanoyl-[acyl-carrier protein] + NAD+ <=> trans-Dodec-2-enoyl-[acp] + NADH + H+ (R04724, EC 1.3.1.9). Catalysed by enoyl-[acyl-carrier protein] reductase I: AAV35_009145. Alternatively: Dodecanoyl-[acyl-carrier protein] + NADP+ <=> trans-Dodec-2-enoyl-[acp] + NADPH + H+ (R04725, EC 1.3.1.10). Catalysed by enoyl-[acyl-carrier protein] reductase I: AAV35_009145.
Step 21: Dodecanoyl-[acyl-carrier protein] + Malonyl-[acyl-carrier protein] <=> 3-Oxotetradecanoyl-[acp]. Dodecanoyl-[acyl-carrier protein] + Malonyl-[acyl-carrier protein] <=> 3-Oxotetradecanoyl-[acp] + CO2 + Acyl-carrier protein (R04726, EC 2.3.1.179). Catalysed by 3-oxoacyl-[acyl-carrier-protein] synthase II: AAV35_009260, AAV35_011075.
Step 22: 3-Oxotetradecanoyl-[acp] <=> (3R)-3-Hydroxytetradecanoyl-[acyl-carrier protein]. (3R)-3-Hydroxytetradecanoyl-[acyl-carrier protein] + NADP+ <=> 3-Oxotetradecanoyl-[acp] + NADPH + H+ (R04566, EC 1.1.1.100). Catalysed by 3-oxoacyl-[acyl-carrier protein] reductase: AAV35_006800, AAV35_007235, AAV35_012060.
Step 23: (3R)-3-Hydroxytetradecanoyl-[acyl-carrier protein] <=> trans-Tetradec-2-enoyl-[acp]. (3R)-3-Hydroxytetradecanoyl-[acyl-carrier protein] <=> trans-Tetradec-2-enoyl-[acp] + H2O (R04568, EC 4.2.1.59). Catalysed by 3-hydroxyacyl-[acyl-carrier-protein] dehydratase: AAV35_002340.
Step 24: trans-Tetradec-2-enoyl-[acp] <=> Tetradecanoyl-[acp]. Tetradecanoyl-[acp] + NAD+ <=> trans-Tetradec-2-enoyl-[acp] + NADH + H+ (R04966, EC 1.3.1.9). Catalysed by enoyl-[acyl-carrier protein] reductase I: AAV35_009145. Alternatively: Tetradecanoyl-[acp] + NADP+ <=> trans-Tetradec-2-enoyl-[acp] + NADPH + H+ (R04967, EC 1.3.1.10). Catalysed by enoyl-[acyl-carrier protein] reductase I: AAV35_009145.
Step 25: Tetradecanoyl-[acp] + Malonyl-[acyl-carrier protein] <=> 3-Oxohexadecanoyl-[acp]. Tetradecanoyl-[acp] + Malonyl-[acyl-carrier protein] <=> 3-Oxohexadecanoyl-[acp] + CO2 + Acyl-carrier protein (R04968, EC 2.3.1.179). Catalysed by 3-oxoacyl-[acyl-carrier-protein] synthase II: AAV35_009260, AAV35_011075.
Step 26: 3-Oxohexadecanoyl-[acp] <=> (3R)-3-Hydroxypalmitoyl-[acyl-carrier protein]. (3R)-3-Hydroxypalmitoyl-[acyl-carrier protein] + NADP+ <=> 3-Oxohexadecanoyl-[acp] + NADPH + H+ (R04543, EC 1.1.1.100). Catalysed by 3-oxoacyl-[acyl-carrier protein] reductase: AAV35_006800, AAV35_007235, AAV35_012060.
Step 27: (3R)-3-Hydroxypalmitoyl-[acyl-carrier protein] <=> trans-Hexadec-2-enoyl-[acp]. (3R)-3-Hydroxypalmitoyl-[acyl-carrier protein] <=> trans-Hexadec-2-enoyl-[acp] + H2O (R04544, EC 4.2.1.59). Catalysed by 3-hydroxyacyl-[acyl-carrier-protein] dehydratase: AAV35_002340.
Step 28: trans-Hexadec-2-enoyl-[acp] <=> Hexadecanoyl-[acp]. Hexadecanoyl-[acp] + NAD+ <=> trans-Hexadec-2-enoyl-[acp] + NADH + H+ (R04969, EC 1.3.1.9). Catalysed by enoyl-[acyl-carrier protein] reductase I: AAV35_009145. Alternatively: Hexadecanoyl-[acp] + NADP+ <=> trans-Hexadec-2-enoyl-[acp] + NADPH + H+ (R04970, EC 1.3.1.10). Catalysed by enoyl-[acyl-carrier protein] reductase I: AAV35_009145.

[beta-Oxidation (module M00087, complete in this genome)]
Step 1: Palmitoyl-CoA <=> trans-Hexadec-2-enoyl-CoA. Palmitoyl-CoA + FAD <=> trans-Hexadec-2-enoyl-CoA + FADH2 (R01279, EC 1.3.8.7). Catalysed by acyl-CoA dehydrogenase: AAV35_010310, AAV35_011595.
Step 2: trans-Hexadec-2-enoyl-CoA <=> (S)-3-Hydroxyhexadecanoyl-CoA. (S)-3-Hydroxyhexadecanoyl-CoA <=> trans-Hexadec-2-enoyl-CoA + H2O (R04738, EC 4.2.1.17). Catalysed by enoyl-CoA hydratase: AAV35_004845.
Step 3: (S)-3-Hydroxyhexadecanoyl-CoA <=> 3-Oxopalmitoyl-CoA. (S)-3-Hydroxyhexadecanoyl-CoA + NAD+ <=> 3-Oxopalmitoyl-CoA + NADH + H+ (R04737, EC 1.1.1.35). Catalysed by 3-hydroxyacyl-CoA dehydrogenase: AAV35_003625.
Step 4: 3-Oxopalmitoyl-CoA <=> Tetradecanoyl-CoA + Acetyl-CoA. Tetradecanoyl-CoA + Acetyl-CoA <=> CoA + 3-Oxopalmitoyl-CoA (R03991, EC 2.3.1.16). Catalysed by acetyl-CoA acyltransferase: AAV35_003630, AAV35_012345.
Step 5: Tetradecanoyl-CoA <=> trans-Tetradec-2-enoyl-CoA. Tetradecanoyl-CoA + FAD <=> trans-Tetradec-2-enoyl-CoA + FADH2 (R03990, EC 1.3.8.7). Catalysed by acyl-CoA dehydrogenase: AAV35_010310, AAV35_011595.
Step 6: trans-Tetradec-2-enoyl-CoA <=> (S)-3-Hydroxytetradecanoyl-CoA. (S)-3-Hydroxytetradecanoyl-CoA <=> trans-Tetradec-2-enoyl-CoA + H2O (R04740, EC 4.2.1.17). Catalysed by enoyl-CoA hydratase: AAV35_004845.
Step 7: (S)-3-Hydroxytetradecanoyl-CoA <=> 3-Oxotetradecanoyl-CoA. (S)-3-Hydroxytetradecanoyl-CoA + NAD+ <=> 3-Oxotetradecanoyl-CoA + NADH (R04739, EC 1.1.1.35). Catalysed by 3-hydroxyacyl-CoA dehydrogenase: AAV35_003625.
Step 8: 3-Oxotetradecanoyl-CoA <=> Lauroyl-CoA + Acetyl-CoA. Lauroyl-CoA + Acetyl-CoA <=> CoA + 3-Oxotetradecanoyl-CoA (R03858, EC 2.3.1.16). Catalysed by acetyl-CoA acyltransferase: AAV35_003630, AAV35_012345.
Step 9: Lauroyl-CoA <=> 2-trans-Dodecenoyl-CoA. Lauroyl-CoA + FAD <=> 2-trans-Dodecenoyl-CoA + FADH2 (R03857, EC 1.3.8.7). Catalysed by acyl-CoA dehydrogenase: AAV35_010310, AAV35_011595.
Step 10: 2-trans-Dodecenoyl-CoA <=> (S)-3-Hydroxydodecanoyl-CoA. (S)-3-Hydroxydodecanoyl-CoA <=> 2-trans-Dodecenoyl-CoA + H2O (R04170, EC 4.2.1.17). Catalysed by enoyl-CoA hydratase: AAV35_004845.
Step 11: (S)-3-Hydroxydodecanoyl-CoA <=> 3-Oxododecanoyl-CoA. (S)-3-Hydroxydodecanoyl-CoA + NAD+ <=> 3-Oxododecanoyl-CoA + NADH + H+ (R04741, EC 1.1.1.35). Catalysed by 3-hydroxyacyl-CoA dehydrogenase: AAV35_003625.
Step 12: 3-Oxododecanoyl-CoA <=> Decanoyl-CoA + Acetyl-CoA. Decanoyl-CoA + Acetyl-CoA <=> CoA + 3-Oxododecanoyl-CoA (R04742, EC 2.3.1.16). Catalysed by acetyl-CoA acyltransferase: AAV35_003630, AAV35_012345.
Step 13: Decanoyl-CoA <=> trans-Dec-2-enoyl-CoA. Decanoyl-CoA + FAD <=> trans-Dec-2-enoyl-CoA + FADH2 (R04754, EC 1.3.8.7). Catalysed by acyl-CoA dehydrogenase: AAV35_010310, AAV35_011595.
Step 14: trans-Dec-2-enoyl-CoA <=> (S)-Hydroxydecanoyl-CoA. (S)-Hydroxydecanoyl-CoA <=> trans-Dec-2-enoyl-CoA + H2O (R04744, EC 4.2.1.17). Catalysed by enoyl-CoA hydratase: AAV35_004845.
Step 15: (S)-Hydroxydecanoyl-CoA <=> 3-Oxodecanoyl-CoA. (S)-Hydroxydecanoyl-CoA + NAD+ <=> 3-Oxodecanoyl-CoA + NADH + H+ (R04743, EC 1.1.1.35). Catalysed by 3-hydroxyacyl-CoA dehydrogenase: AAV35_003625.
Step 16: 3-Oxodecanoyl-CoA <=> Octanoyl-CoA + Acetyl-CoA. Octanoyl-CoA + Acetyl-CoA <=> CoA + 3-Oxodecanoyl-CoA (R03778, EC 2.3.1.16). Catalysed by acetyl-CoA acyltransferase: AAV35_003630, AAV35_012345.
Step 17: Octanoyl-CoA <=> trans-Oct-2-enoyl-CoA. Octanoyl-CoA + FAD <=> trans-Oct-2-enoyl-CoA + FADH2 (R03777, EC 1.3.8.7). Catalysed by acyl-CoA dehydrogenase: AAV35_010310, AAV35_011595.
Step 18: trans-Oct-2-enoyl-CoA <=> (S)-3-Hydroxyoctanoyl-CoA. (S)-3-Hydroxyoctanoyl-CoA <=> trans-Oct-2-enoyl-CoA + H2O (R04746, EC 4.2.1.17). Catalysed by enoyl-CoA hydratase: AAV35_004845.
Step 19: (S)-3-Hydroxyoctanoyl-CoA <=> 3-Oxooctanoyl-CoA. (S)-3-Hydroxyoctanoyl-CoA + NAD+ <=> 3-Oxooctanoyl-CoA + NADH + H+ (R04745, EC 1.1.1.35). Catalysed by 3-hydroxyacyl-CoA dehydrogenase: AAV35_003625.
Step 20: 3-Oxooctanoyl-CoA <=> Hexanoyl-CoA + Acetyl-CoA. Hexanoyl-CoA + Acetyl-CoA <=> CoA + 3-Oxooctanoyl-CoA (R04747, EC 2.3.1.16). Catalysed by acetyl-CoA acyltransferase: AAV35_003630, AAV35_012345.
Step 21: Hexanoyl-CoA <=> trans-Hex-2-enoyl-CoA. Hexanoyl-CoA + FAD <=> trans-Hex-2-enoyl-CoA + FADH2 (R04751, EC 1.3.8.1, 1.3.8.7). Catalysed by butyryl-CoA dehydrogenase: AAV35_002160; acyl-CoA dehydrogenase: AAV35_010310, AAV35_011595.
Step 22: trans-Hex-2-enoyl-CoA <=> (S)-Hydroxyhexanoyl-CoA. Reaction R04749. No gene is listed for this step.
Step 23: (S)-Hydroxyhexanoyl-CoA <=> 3-Oxohexanoyl-CoA. (S)-Hydroxyhexanoyl-CoA + NAD+ <=> 3-Oxohexanoyl-CoA + NADH + H+ (R04748, EC 1.1.1.35). Catalysed by 3-hydroxyacyl-CoA dehydrogenase: AAV35_003625.
Step 24: 3-Oxohexanoyl-CoA <=> Butanoyl-CoA + Acetyl-CoA. Acetyl-CoA + Butanoyl-CoA <=> CoA + 3-Oxohexanoyl-CoA (R01177, EC 2.3.1.16, 2.3.1.9). Catalysed by acetyl-CoA C-acetyltransferase: AAV35_002145; acetyl-CoA acyltransferase: AAV35_003630, AAV35_012345.
Step 25: Butanoyl-CoA <=> Crotonoyl-CoA. Butanoyl-CoA + FAD <=> FADH2 + Crotonoyl-CoA (R01175, EC 1.3.8.1, 1.3.8.7). Catalysed by butyryl-CoA dehydrogenase: AAV35_002160; acyl-CoA dehydrogenase: AAV35_010310, AAV35_011595.
Step 26: Crotonoyl-CoA <=> (S)-3-Hydroxybutanoyl-CoA. (S)-3-Hydroxybutanoyl-CoA <=> Crotonoyl-CoA + H2O (R03026, EC 4.2.1.150, 4.2.1.17). Catalysed by short-chain-enoyl-CoA hydratase: AAV35_008565; enoyl-CoA hydratase: AAV35_004845.
Step 27: (S)-3-Hydroxybutanoyl-CoA <=> Acetoacetyl-CoA. (S)-3-Hydroxybutanoyl-CoA + NAD+ <=> Acetoacetyl-CoA + NADH + H+ (R01975, EC 1.1.1.35). Catalysed by 3-hydroxyacyl-CoA dehydrogenase: AAV35_003625.
Step 28: Acetoacetyl-CoA <=> Acetyl-CoA. 2 Acetyl-CoA <=> CoA + Acetoacetyl-CoA (R00238, EC 2.3.1.16, 2.3.1.9). Catalysed by acetyl-CoA C-acetyltransferase: AAV35_002145; acetyl-CoA acyltransferase: AAV35_003630, AAV35_012345.

[Citrate cycle (TCA cycle, Krebs cycle) (module M00009, complete in this genome)]
Step 1: Acetyl-CoA + Oxaloacetate <=> Citrate. Citrate + CoA <=> Acetyl-CoA + H2O + Oxaloacetate (R00351, EC 2.3.3.1, 2.3.3.5). Catalysed by citrate synthase: AAV35_003765; 2-methylcitrate synthase: AAV35_004680.
Step 2: Citrate <=> Isocitrate. Citrate <=> cis-Aconitate + H2O (R01325, EC 4.2.1.3). Catalysed by aconitate hydratase A / 2-methylisocitrate dehydratase: AAV35_001650, AAV35_006655. Then: Isocitrate <=> cis-Aconitate + H2O (R01900, EC 4.2.1.3). Catalysed by aconitate hydratase A / 2-methylisocitrate dehydratase: AAV35_001650, AAV35_006655. Alternatively: Citrate <=> Isocitrate (R01324, EC 4.2.1.3). Catalysed by aconitate hydratase A / 2-methylisocitrate dehydratase: AAV35_001650, AAV35_006655.
Step 3: Isocitrate <=> 2-Oxoglutarate. Isocitrate + NADP+ <=> Oxalosuccinate + NADPH + H+ (R01899, EC 1.1.1.42). Catalysed by isocitrate dehydrogenase: AAV35_004685. Then: Oxalosuccinate <=> 2-Oxoglutarate + CO2 (R00268, EC 1.1.1.42). Catalysed by isocitrate dehydrogenase: AAV35_004685. Alternatively: Isocitrate + NADP+ <=> 2-Oxoglutarate + CO2 + NADPH + H+ (R00267, EC 1.1.1.42). Catalysed by isocitrate dehydrogenase: AAV35_004685.
Step 4: 2-Oxoglutarate + Enzyme N6-(lipoyl)lysine => [Dihydrolipoyllysine-residue succinyltransferase] S-succinyldihydrolipoyllysine. 2-Oxoglutarate + Thiamin diphosphate <=> 3-Carboxy-1-hydroxypropyl-ThPP + CO2 (R00621, EC 1.2.4.2). Catalysed by 2-oxoglutarate dehydrogenase E1 component: AAV35_009805. Then: 3-Carboxy-1-hydroxypropyl-ThPP + Enzyme N6-(lipoyl)lysine <=> [Dihydrolipoyllysine-residue succinyltransferase] S-succinyldihydrolipoyllysine + Thiamin diphosphate (R03316, EC 1.2.4.2). Catalysed by 2-oxoglutarate dehydrogenase E1 component: AAV35_009805. Alternatively: 2-Oxoglutarate + Enzyme N6-(lipoyl)lysine <=> [Dihydrolipoyllysine-residue succinyltransferase] S-succinyldihydrolipoyllysine + CO2 (R01700, EC 1.2.4.2). Catalysed by 2-oxoglutarate dehydrogenase E1 component: AAV35_009805.
Step 5: [Dihydrolipoyllysine-residue succinyltransferase] S-succinyldihydrolipoyllysine => Succinyl-CoA + Enzyme N6-(dihydrolipoyl)lysine. Succinyl-CoA + Enzyme N6-(dihydrolipoyl)lysine <=> CoA + [Dihydrolipoyllysine-residue succinyltransferase] S-succinyldihydrolipoyllysine (R02570, EC 2.3.1.61). Catalysed by 2-oxoglutarate dehydrogenase E2 component (dihydrolipoamide succinyltransferase): AAV35_009800.
Step 6: Enzyme N6-(dihydrolipoyl)lysine <=> Enzyme N6-(lipoyl)lysine. Enzyme N6-(dihydrolipoyl)lysine + NAD+ <=> Enzyme N6-(lipoyl)lysine + NADH + H+ (R07618, EC 1.8.1.4). Catalysed by dihydrolipoyl dehydrogenase: AAV35_005815, AAV35_007685.
Step 7: Succinyl-CoA <=> Succinate. ATP + Succinate + CoA <=> ADP + Orthophosphate + Succinyl-CoA (R00405, EC 6.2.1.5). Catalysed by succinyl-CoA synthetase alpha subunit: AAV35_007135; succinyl-CoA synthetase beta subunit: AAV35_007140. Alternatively: Succinyl-CoA + Acetate <=> Acetyl-CoA + Succinate (R10343, EC 2.8.3.18). Catalysed by succinyl-CoA:acetate CoA-transferase: AAV35_008175.
Step 8: Succinate <=> Fumarate. Quinone + Succinate <=> Hydroquinone + Fumarate (R02164, EC 1.3.5.1). Catalysed by succinate dehydrogenase flavoprotein subunit: AAV35_004880; succinate dehydrogenase iron-sulfur subunit: AAV35_004885; succinate dehydrogenase cytochrome b subunit: AAV35_004875.
Step 9: Fumarate <=> (S)-Malate. (S)-Malate <=> Fumarate + H2O (R01082, EC 4.2.1.2). Catalysed by fumarate hydratase, class II: AAV35_009620.
Step 10: (S)-Malate <=> Oxaloacetate. (S)-Malate + NAD+ <=> Oxaloacetate + NADH + H+ (R00342, EC 1.1.1.37). Catalysed by malate dehydrogenase: AAV35_004690. Alternatively: (S)-Malate + Quinone <=> Oxaloacetate + Hydroquinone (R00361, EC 1.1.5.4). Catalysed by malate dehydrogenase (quinone): AAV35_000845, AAV35_008940.

[Tetrahydrofolate biosynthesis, GTP => THF (module M00126, complete in this genome)]
Step 1: GTP <=> Formamidopyrimidine nucleoside triphosphate. GTP + H2O <=> Formamidopyrimidine nucleoside triphosphate (R00428, EC 3.5.4.16). Catalysed by GTP cyclohydrolase IB: AAV35_006620.
Step 2: Formamidopyrimidine nucleoside triphosphate <=> 2,5-Diaminopyrimidine nucleoside triphosphate. Formamidopyrimidine nucleoside triphosphate + H2O <=> 2,5-Diaminopyrimidine nucleoside triphosphate + Formate (R05046, EC 3.5.4.16). Catalysed by GTP cyclohydrolase IB: AAV35_006620.
Step 3: 2,5-Diaminopyrimidine nucleoside triphosphate <=> 2,5-Diamino-6-(5'-triphosphoryl-3',4'-trihydroxy-2'-oxopentyl)-amino-4-oxopyrimidine (R05048, EC 3.5.4.16). Catalysed by GTP cyclohydrolase IB: AAV35_006620.
Step 4: 2,5-Diamino-6-(5'-triphosphoryl-3',4'-trihydroxy-2'-oxopentyl)-amino-4-oxopyrimidine <=> 7,8-Dihydroneopterin 3'-triphosphate. 7,8-Dihydroneopterin 3'-triphosphate + H2O <=> 2,5-Diamino-6-(5'-triphosphoryl-3',4'-trihydroxy-2'-oxopentyl)-amino-4-oxopyrimidine (R04639, EC 3.5.4.16). Catalysed by GTP cyclohydrolase IB: AAV35_006620.
Step 5: 7,8-Dihydroneopterin 3'-triphosphate <=> Dihydroneopterin phosphate. Reaction R04638. No gene is listed for this step.
Step 6: Dihydroneopterin phosphate <=> 7,8-Dihydroneopterin. Reaction R04621. No gene is listed for this step.
  Alternative to steps 5-6: 7,8-Dihydroneopterin 3'-triphosphate <=> 7,8-Dihydroneopterin. 7,8-Dihydroneopterin 3'-triphosphate + 3 H2O <=> 7,8-Dihydroneopterin + 3 Orthophosphate (R04620, EC 3.1.3.1). Catalysed by alkaline phosphatase: AAV35_000725.
Step 7: 7,8-Dihydroneopterin <=> 6-(Hydroxymethyl)-7,8-dihydropterin. 7,8-Dihydroneopterin <=> Glycolaldehyde + 6-(Hydroxymethyl)-7,8-dihydropterin (R03504, EC 4.1.2.25). Catalysed by 7,8-dihydroneopterin aldolase/epimerase/oxygenase: AAV35_013335.
Step 8: 6-(Hydroxymethyl)-7,8-dihydropterin <=> 6-Hydroxymethyl-7,8-dihydropterin diphosphate. ATP + 6-(Hydroxymethyl)-7,8-dihydropterin <=> AMP + 6-Hydroxymethyl-7,8-dihydropterin diphosphate (R03503, EC 2.7.6.3). Catalysed by 2-amino-4-hydroxy-6-hydroxymethyldihydropteridine diphosphokinase: AAV35_013330.
Step 9: From the product of step 7: 6-(Hydroxymethyl)-7,8-dihydropterin <=> Dihydropteroate. 6-(Hydroxymethyl)-7,8-dihydropterin + 4-Aminobenzoate <=> Dihydropteroate + H2O (R03066, EC 2.5.1.15). Catalysed by dihydropteroate synthase: AAV35_013340.
Step 10: From the product of step 8: 6-Hydroxymethyl-7,8-dihydropterin diphosphate <=> Dihydropteroate. 6-Hydroxymethyl-7,8-dihydropterin diphosphate + 4-Aminobenzoate <=> Diphosphate + Dihydropteroate (R03067, EC 2.5.1.15). Catalysed by dihydropteroate synthase: AAV35_013340.
Step 11: Dihydropteroate <=> Dihydrofolate. ATP + Dihydropteroate + L-Glutamate <=> ADP + Orthophosphate + Dihydrofolate (R02237, EC 6.3.2.12, 6.3.2.17). Catalysed by dihydrofolate synthase / folylpolyglutamate synthase: AAV35_005040.
Step 12: Dihydrofolate <=> Tetrahydrofolate. Tetrahydrofolate + NAD+ <=> Dihydrofolate + NADH + H+ (R00936, EC 1.5.1.3). Catalysed by dihydrofolate reductase: AAV35_006325. Alternatively: Tetrahydrofolate + NADP+ <=> Dihydrofolate + NADPH + H+ (R00939, EC 1.5.1.3). Catalysed by dihydrofolate reductase: AAV35_006325.

[Valine/isoleucine biosynthesis, pyruvate => valine / 2-oxobutanoate => isoleucine (module M00019, complete in this genome)]
Step 1: Pyruvate <=> (S)-2-Acetolactate. (S)-2-Acetolactate + CO2 <=> 2 Pyruvate (R00226, EC 2.2.1.6). Catalysed by acetolactate synthase I/II/III large subunit: AAV35_002825, AAV35_008010; acetolactate synthase I/III small subunit: AAV35_008005.
Step 2: (S)-2-Acetolactate <=> 3-Hydroxy-3-methyl-2-oxobutanoic acid (R05071, EC 1.1.1.86). Catalysed by ketol-acid reductoisomerase: AAV35_008000.
Step 3: 3-Hydroxy-3-methyl-2-oxobutanoic acid => (R)-2,3-Dihydroxy-3-methylbutanoate. (R)-2,3-Dihydroxy-3-methylbutanoate + NADP+ <=> 3-Hydroxy-3-methyl-2-oxobutanoic acid + NADPH + H+ (R04440, EC 1.1.1.86). Catalysed by ketol-acid reductoisomerase: AAV35_008000.
  Alternative to steps 2-3: (S)-2-Acetolactate => (R)-2,3-Dihydroxy-3-methylbutanoate. (R)-2,3-Dihydroxy-3-methylbutanoate + NADP+ <=> (S)-2-Acetolactate + NADPH + H+ (R04439, EC 1.1.1.86). Catalysed by ketol-acid reductoisomerase: AAV35_008000.
Step 4: (R)-2,3-Dihydroxy-3-methylbutanoate <=> 3-Methyl-2-oxobutanoic acid. (R)-2,3-Dihydroxy-3-methylbutanoate <=> 3-Methyl-2-oxobutanoic acid + H2O (R04441, EC 4.2.1.9). Catalysed by dihydroxy-acid dehydratase: AAV35_003590.
Step 5: 3-Methyl-2-oxobutanoic acid <=> L-Valine. L-Valine + 2-Oxoglutarate <=> 3-Methyl-2-oxobutanoic acid + L-Glutamate (R01214, EC 2.6.1.42). Catalysed by branched-chain amino acid aminotransferase: AAV35_008015, AAV35_008060.
Step 6: New starting compound: 2-Oxobutanoate <=> (S)-2-Aceto-2-hydroxybutanoate. Pyruvate + 2-Oxobutanoate <=> (S)-2-Aceto-2-hydroxybutanoate + CO2 (R08648, EC 2.2.1.6). Catalysed by acetolactate synthase I/II/III large subunit: AAV35_002825, AAV35_008010; acetolactate synthase I/III small subunit: AAV35_008005.
Step 7: (S)-2-Aceto-2-hydroxybutanoate <=> (R)-3-Hydroxy-3-methyl-2-oxopentanoate (R05069, EC 1.1.1.86). Catalysed by ketol-acid reductoisomerase: AAV35_008000.
Step 8: (R)-3-Hydroxy-3-methyl-2-oxopentanoate => (R)-2,3-Dihydroxy-3-methylpentanoate. (R)-2,3-Dihydroxy-3-methylpentanoate + NADP+ <=> (R)-3-Hydroxy-3-methyl-2-oxopentanoate + NADPH + H+ (R05068, EC 1.1.1.86). Catalysed by ketol-acid reductoisomerase: AAV35_008000.
Step 9: (R)-2,3-Dihydroxy-3-methylpentanoate <=> (S)-3-Methyl-2-oxopentanoic acid. (R)-2,3-Dihydroxy-3-methylpentanoate <=> (S)-3-Methyl-2-oxopentanoic acid + H2O (R05070, EC 4.2.1.9). Catalysed by dihydroxy-acid dehydratase: AAV35_003590.
Step 10: (S)-3-Methyl-2-oxopentanoic acid <=> L-Isoleucine. L-Isoleucine + 2-Oxoglutarate <=> (S)-3-Methyl-2-oxopentanoic acid + L-Glutamate (R02199, EC 2.6.1.42). Catalysed by branched-chain amino acid aminotransferase: AAV35_008015, AAV35_008060.

[De novo purine biosynthesis, PRPP + glutamine => IMP (module M00048, complete in this genome)]
Step 1: 5-Phospho-alpha-D-ribose 1-diphosphate + L-Glutamine <=> 5-Phosphoribosylamine. 5-Phosphoribosylamine + Diphosphate + L-Glutamate <=> L-Glutamine + 5-Phospho-alpha-D-ribose 1-diphosphate + H2O (R01072, EC 2.4.2.14). Catalysed by amidophosphoribosyltransferase: AAV35_010675.
Step 2: 5-Phosphoribosylamine <=> 5'-Phosphoribosylglycinamide. ATP + 5-Phosphoribosylamine + Glycine <=> ADP + Orthophosphate + 5'-Phosphoribosylglycinamide (R04144, EC 6.3.4.13). Catalysed by phosphoribosylamine---glycine ligase: AAV35_010655.
Step 3: 5'-Phosphoribosylglycinamide <=> 5'-Phosphoribosyl-N-formylglycinamide. 10-Formyltetrahydrofolate + 5'-Phosphoribosylglycinamide <=> Tetrahydrofolate + 5'-Phosphoribosyl-N-formylglycinamide (R04325, EC 2.1.2.2). Catalysed by phosphoribosylglycinamide formyltransferase 1: AAV35_010665.
Step 4: 5'-Phosphoribosyl-N-formylglycinamide <=> 2-(Formamido)-N1-(5'-phosphoribosyl)acetamidine. ATP + 5'-Phosphoribosyl-N-formylglycinamide + L-Glutamine + H2O <=> ADP + Orthophosphate + 2-(Formamido)-N1-(5'-phosphoribosyl)acetamidine + L-Glutamate (R04463, EC 6.3.5.3). Catalysed by phosphoribosylformylglycinamidine synthase subunit PurS: AAV35_010690; phosphoribosylformylglycinamidine synthase subunit PurQ / glutaminase: AAV35_010685; phosphoribosylformylglycinamidine synthase subunit PurL: AAV35_010680.
Step 5: 2-(Formamido)-N1-(5'-phosphoribosyl)acetamidine <=> Aminoimidazole ribotide. ATP + 2-(Formamido)-N1-(5'-phosphoribosyl)acetamidine <=> ADP + Orthophosphate + Aminoimidazole ribotide (R04208, EC 6.3.3.1). Catalysed by phosphoribosylformylglycinamidine cyclo-ligase: AAV35_010670.
Step 6: Aminoimidazole ribotide <=> 5-Carboxyamino-1-(5-phospho-D-ribosyl)imidazole. ATP + Aminoimidazole ribotide + HCO3- <=> ADP + Orthophosphate + 5-Carboxyamino-1-(5-phospho-D-ribosyl)imidazole (R07404, EC 6.3.4.18). Catalysed by 5-(carboxyamino)imidazole ribonucleotide synthase: AAV35_010705.
Step 7: 5-Carboxyamino-1-(5-phospho-D-ribosyl)imidazole <=> 1-(5-Phospho-D-ribosyl)-5-amino-4-imidazolecarboxylate (R07405, EC 5.4.99.18). Catalysed by 5-(carboxyamino)imidazole ribonucleotide mutase: AAV35_010710.
Step 8: 1-(5-Phospho-D-ribosyl)-5-amino-4-imidazolecarboxylate <=> 1-(5'-Phosphoribosyl)-5-amino-4-(N-succinocarboxamide)-imidazole. ATP + 1-(5-Phospho-D-ribosyl)-5-amino-4-imidazolecarboxylate + L-Aspartate <=> ADP + Orthophosphate + 1-(5'-Phosphoribosyl)-5-amino-4-(N-succinocarboxamide)-imidazole (R04591, EC 6.3.2.6). Catalysed by phosphoribosylaminoimidazole-succinocarboxamide synthase: AAV35_010695.
Step 9: 1-(5'-Phosphoribosyl)-5-amino-4-(N-succinocarboxamide)-imidazole <=> 1-(5'-Phosphoribosyl)-5-amino-4-imidazolecarboxamide. 1-(5'-Phosphoribosyl)-5-amino-4-(N-succinocarboxamide)-imidazole <=> Fumarate + 1-(5'-Phosphoribosyl)-5-amino-4-imidazolecarboxamide (R04559, EC 4.3.2.2). Catalysed by adenylosuccinate lyase: AAV35_010700.
Step 10: 1-(5'-Phosphoribosyl)-5-amino-4-imidazolecarboxamide <=> 1-(5'-Phosphoribosyl)-5-formamido-4-imidazolecarboxamide. 10-Formyltetrahydrofolate + 1-(5'-Phosphoribosyl)-5-amino-4-imidazolecarboxamide <=> Tetrahydrofolate + 1-(5'-Phosphoribosyl)-5-formamido-4-imidazolecarboxamide (R04560, EC 2.1.2.3). Catalysed by phosphoribosylaminoimidazolecarboxamide formyltransferase / IMP cyclohydrolase: AAV35_010660.
Step 11: 1-(5'-Phosphoribosyl)-5-formamido-4-imidazolecarboxamide <=> IMP. IMP + H2O <=> 1-(5'-Phosphoribosyl)-5-formamido-4-imidazolecarboxamide (R01127, EC 3.5.4.10). Catalysed by phosphoribosylaminoimidazolecarboxamide formyltransferase / IMP cyclohydrolase: AAV35_010660.

[Glycolysis (Embden-Meyerhof pathway), glucose => pyruvate (module M00001, complete in this genome)]
Step 1: alpha-D-Glucose <=> alpha-D-Glucose 6-phosphate. ATP + alpha-D-Glucose <=> ADP + alpha-D-Glucose 6-phosphate (R01786, EC 2.7.1.2). Catalysed by glucokinase: AAV35_005590.
Step 2: alpha-D-Glucose 6-phosphate <=> D-Fructose 6-phosphate (R13199, EC 5.3.1.9). Catalysed by glucose-6-phosphate isomerase: AAV35_004015.
Step 3: D-Fructose 6-phosphate <=> D-Fructose 1,6-bisphosphate. ATP + D-Fructose 6-phosphate <=> ADP + D-Fructose 1,6-bisphosphate (R00756, EC 2.7.1.11). Catalysed by 6-phosphofructokinase 1: AAV35_004660.
Step 4: D-Fructose 1,6-bisphosphate <=> Glycerone phosphate + D-Glyceraldehyde 3-phosphate (R01068, EC 4.1.2.13). Catalysed by fructose-bisphosphate aldolase, class I: AAV35_000850.
Step 5: Glycerone phosphate <=> D-Glyceraldehyde 3-phosphate. D-Glyceraldehyde 3-phosphate <=> Glycerone phosphate (R01015, EC 5.3.1.1). Catalysed by triosephosphate isomerase (TIM): AAV35_003515.
Step 6: D-Glyceraldehyde 3-phosphate <=> 3-Phospho-D-glyceroyl phosphate. D-Glyceraldehyde 3-phosphate + Orthophosphate + NAD+ <=> 3-Phospho-D-glyceroyl phosphate + NADH + H+ (R01061, EC 1.2.1.12, 1.2.1.59). Catalysed by glyceraldehyde 3-phosphate dehydrogenase (phosphorylating): AAV35_003505; glyceraldehyde-3-phosphate dehydrogenase (NAD(P)+) (phosphorylating): AAV35_004725. Alternatively: D-Glyceraldehyde 3-phosphate + Orthophosphate + NADP+ <=> 3-Phospho-D-glyceroyl phosphate + NADPH + H+ (R01063, EC 1.2.1.59). Catalysed by glyceraldehyde-3-phosphate dehydrogenase (NAD(P)+) (phosphorylating): AAV35_004725.
Step 7: 3-Phospho-D-glyceroyl phosphate <=> 3-Phospho-D-glycerate. ATP + 3-Phospho-D-glycerate <=> ADP + 3-Phospho-D-glyceroyl phosphate (R01512, EC 2.7.2.3). Catalysed by phosphoglycerate kinase: AAV35_003510.
Step 8: 3-Phospho-D-glycerate <=> 2-Phospho-D-glycerate. 2-Phospho-D-glycerate <=> 3-Phospho-D-glycerate (R01518, EC 5.4.2.11, 5.4.2.12). Catalysed by 2,3-bisphosphoglycerate-dependent phosphoglycerate mutase: AAV35_006405; 2,3-bisphosphoglycerate-independent phosphoglycerate mutase: AAV35_003520.
Step 9: 2-Phospho-D-glycerate <=> Phosphoenolpyruvate. 2-Phospho-D-glycerate <=> Phosphoenolpyruvate + H2O (R00658, EC 4.2.1.11). Catalysed by enolase 1/2/3: AAV35_003525.
Step 10: Phosphoenolpyruvate <=> Pyruvate. ATP + Pyruvate <=> ADP + Phosphoenolpyruvate (R00200, EC 2.7.1.40). Catalysed by pyruvate kinase: AAV35_004665.

[Histidine biosynthesis, PRPP => histidine (module M00026, complete in this genome)]
Step 1: 5-Phospho-alpha-D-ribose 1-diphosphate <=> 1-(5-Phospho-D-ribosyl)-ATP. 1-(5-Phospho-D-ribosyl)-ATP + Diphosphate <=> ATP + 5-Phospho-alpha-D-ribose 1-diphosphate (R01071, EC 2.4.2.17). Catalysed by ATP phosphoribosyltransferase: AAV35_003415; ATP phosphoribosyltransferase regulatory subunit: AAV35_003410.
